Purine metabolism in an organism or community that the file does not name
Subsystem of Psychrobacter_sp_A1_bc48_testmultiplegenomes (TheMEMOLab/SalmonMicrobialGenomeAtlas_SMGA), a genome-scale metabolic model of an organism or community that the file does not name. It holds 63 reactions and 53 genes.
The model file names no subsystems; reactions are grouped by the subsystem or pathway that their identifiers have in BiGG, VMH, KEGG or MetaCyc, so a group may be only a fragment of its pathway.

- ATP + H2O -> 2 H+ + Diphosphate + AMP in the cytosol. ATP diphosphohydrolase diphosphate forming (EC 3.6.1.8), encoded by Psychrobacter_sp._A1_bc48__testmultiplegenomes.RAST.CDS.388.
- ATP -> H+ + Diphosphate + CAMP in the cytosol. ATP diphosphate lyase cyclizing 3 5 cyclic AMP forming (EC 4.6.1.1), encoded by Psychrobacter_sp._A1_bc48__testmultiplegenomes.RAST.CDS.2575.
- H2O + CAMP <-> H+ + AMP in the cytosol. adenosine 3 5 phosphate 5 nucleotidohydrolase (EC 3.1.4.17, 3.1.4.53), encoded by Psychrobacter_sp._A1_bc48__testmultiplegenomes.RAST.CDS.30.
- H2O + P1,P4-Bis(5'-adenosyl) tetraphosphate -> 2 ADP in the cytosol. P1 P4 bis5 adenosyl tetraphosphate nucleotidebisphosphohydrolase (EC 3.6.1.41), encoded by Psychrobacter_sp._A1_bc48__testmultiplegenomes.RAST.CDS.1610.
- ATP + H+ + AMP <-> 2 ADP in the cytosol. ATP AMP phosphotransferase (EC 2.7.4.3), encoded by Psychrobacter_sp._A1_bc48__testmultiplegenomes.RAST.CDS.1183.
- ATP + CO2 + Ammonium <-> 2 H+ + ADP + Carbamoyl phosphate in the cytosol. ATP carbamate phosphotransferase (EC 2.7.2.2), encoded by Psychrobacter_sp._A1_bc48__testmultiplegenomes.RAST.CDS.1470.
- H2O + AMP -> Phosphate + Adenosine in the cytosol. Adenosine 5 monophosphate phosphohydrolase (EC 3.1.3.5), encoded by Psychrobacter_sp._A1_bc48__testmultiplegenomes.RAST.CDS.2511 or Psychrobacter_sp._A1_bc48__testmultiplegenomes.RAST.CDS.3053.
- ATP + Adenosine -> H+ + ADP + AMP in the cytosol. ATP adenosine 5 phosphotransferase (EC 2.7.1.20, 2.7.1.74), encoded by unknown gene.
- H2O + H+ + Adenosine -> Ammonium + Inosine in the cytosol. Adenosine aminohydrolase (EC 3.5.4.4), encoded by Psychrobacter_sp._A1_bc48__testmultiplegenomes.RAST.CDS.803.
- ATP + GDP <-> ADP + GTP in the cytosol. ATP GDP phosphotransferase (EC 2.7.4.6), encoded by Psychrobacter_sp._A1_bc48__testmultiplegenomes.RAST.CDS.2525.
- H2O + GTP -> H+ + Phosphate + GDP in the cytosol. GTP phosphohydrolase (EC 3.6.1.15, 3.6.1.5, 3.6.5.1), encoded by Psychrobacter_sp._A1_bc48__testmultiplegenomes.RAST.CDS.1188.
- H2O + Guanosine 3',5'-bis(diphosphate) -> Diphosphate + GDP in the cytosol. guanosine 3 5 bisdiphosphate 3 diphosphohydrolase (EC 3.1.7.2), encoded by Psychrobacter_sp._A1_bc48__testmultiplegenomes.RAST.CDS.2745.
- H2O + GTP -> 2 H+ + Diphosphate + GMP in the cytosol. GTP diphosphohydrolase diphosphate forming (EC 3.6.1.19, 3.6.1.8), encoded by Psychrobacter_sp._A1_bc48__testmultiplegenomes.RAST.CDS.388.
- ATP + H+ + GMP <-> ADP + GDP in the cytosol. ATP GMP phosphotransferase (EC 2.7.4.8), encoded by Psychrobacter_sp._A1_bc48__testmultiplegenomes.RAST.CDS.2743.
- H2O + GMP -> Phosphate + Guanosine in the cytosol. Guanosine 5 monophosphate phosphohydrolase (EC 3.1.3.5), encoded by Psychrobacter_sp._A1_bc48__testmultiplegenomes.RAST.CDS.2511 or Psychrobacter_sp._A1_bc48__testmultiplegenomes.RAST.CDS.3053 or Psychrobacter_sp._A1_bc48__testmultiplegenomes.RAST.CDS.460.
- ATP + GTP -> 2 H+ + AMP + Guanosine 3'-diphosphate 5'-triphosphate in the cytosol. ATP GTP 3 diphosphotransferase (EC 2.7.6.5), encoded by Psychrobacter_sp._A1_bc48__testmultiplegenomes.RAST.CDS.704 or Psychrobacter_sp._A1_bc48__testmultiplegenomes.RAST.CDS.2745.
- ATP + Sulfate <-> Diphosphate + Adenosine 5'-phosphosulfate in the cytosol. ATP sulfate adenylyltransferase (EC 2.7.7.4), encoded by Psychrobacter_sp._A1_bc48__testmultiplegenomes.RAST.CDS.1712 or Psychrobacter_sp._A1_bc48__testmultiplegenomes.RAST.CDS.370.
- ATP + Adenosine 5'-phosphosulfate -> H+ + ADP + 3'-Phosphoadenylyl sulfate in the cytosol. ATP adenylylsulfate 3 phosphotransferase (EC 2.7.1.25), encoded by Psychrobacter_sp._A1_bc48__testmultiplegenomes.RAST.CDS.382.
- ATP + IDP <-> ADP + ITP in the cytosol. ATP IDP phosphotransferase (EC 2.7.4.6), encoded by Psychrobacter_sp._A1_bc48__testmultiplegenomes.RAST.CDS.2525.
- H2O + ITP -> 2 H+ + Diphosphate + IMP in the cytosol. Inosine 5 triphosphate pyrophosphohydrolase (EC 3.6.1.-, 3.6.1.19, 3.6.1.8), encoded by Psychrobacter_sp._A1_bc48__testmultiplegenomes.RAST.CDS.3024.
- H2O + IMP -> Phosphate + Inosine in the cytosol. Inosine 5 monophosphate phosphohydrolase (EC 3.1.3.5, 3.1.3.99), encoded by Psychrobacter_sp._A1_bc48__testmultiplegenomes.RAST.CDS.2511 or Psychrobacter_sp._A1_bc48__testmultiplegenomes.RAST.CDS.3053 or Psychrobacter_sp._A1_bc48__testmultiplegenomes.RAST.CDS.460.
- H2O + IMP <-> 5-Formamido-1-(5-phospho-D-ribosyl)imidazole-4-carboxamide in the cytosol. IMP 1 2 hydrolase decyclizing (EC 2.1.2.3, 3.5.4.10), encoded by Psychrobacter_sp._A1_bc48__testmultiplegenomes.RAST.CDS.2391.
- 10-Formyltetrahydrofolate + 5-Amino-1-(5-Phospho-D-ribosyl)imidazole-4-carboxamide <-> 5,6,7,8-Tetrahydrofolate + 5-Formamido-1-(5-phospho-D-ribosyl)imidazole-4-carboxamide in the cytosol. 10 Formyltetrahydrofolate 5 phosphoribosyl 5 amino 4 imidazolecarboxamide formyltransferase (EC 2.1.2.3), encoded by Psychrobacter_sp._A1_bc48__testmultiplegenomes.RAST.CDS.2391.
- 10-Formyltetrahydrofolate + N1-(5-Phospho-D-ribosyl)glycinamide <-> H+ + 5,6,7,8-Tetrahydrofolate + N2-Formyl-N1-(5-phospho-D-ribosyl)glycinamide in the cytosol. 10 Formyltetrahydrofolate 5 phosphoribosylglycinamide formyltransferase (EC 2.1.2.2), encoded by Psychrobacter_sp._A1_bc48__testmultiplegenomes.RAST.CDS.2569.
- ATP + H2O + L-Glutamine + N2-Formyl-N1-(5-phospho-D-ribosyl)glycinamide -> H+ + ADP + Phosphate + L-Glutamate + 2-(Formamido)-N1-(5-phospho-D-ribosyl)acetamidine in the cytosol. 5 Phosphoribosylformylglycinamide L glutamine amido ligase ADP forming (EC 6.3.5.3), encoded by (Psychrobacter_sp._A1_bc48__testmultiplegenomes.RAST.CDS.504 or Psychrobacter_sp._A1_bc48__testmultiplegenomes.RAST.CDS.501) and (Psychrobacter_sp._A1_bc48__testmultiplegenomes.RAST.CDS.501 or Psychrobacter_sp._A1_bc48__testmultiplegenomes.RAST.CDS.504).
- ATP + 2-(Formamido)-N1-(5-phospho-D-ribosyl)acetamidine -> H+ + ADP + Phosphate + 5-amino-1-(5-phospho-D-ribosyl)imidazole in the cytosol. 2 Formamido N1 5 phosphoribosylacetamidine cyclo ligase ADP forming (EC 6.3.3.1), encoded by Psychrobacter_sp._A1_bc48__testmultiplegenomes.RAST.CDS.2568.
- ATP + Bicarbonate + 5-amino-1-(5-phospho-D-ribosyl)imidazole -> H+ + ADP + Phosphate + 5-phosphoribosyl-5-carboxyaminoimidazole in the cytosol. 5 amino 1 5 phospho D ribosylimidazole carbon dioxide ligase ADP forming (EC 6.3.4.18), encoded by Psychrobacter_sp._A1_bc48__testmultiplegenomes.RAST.CDS.615.
- 5-phosphoribosyl-5-carboxyaminoimidazole <-> 5-amino-1-(5-phospho-D-ribosyl)imidazole-4-carboxylate in the cytosol. 5 carboxyamino 1 5 phospho D ribosylimidazole carboxymutase (EC 5.4.99.18), encoded by Psychrobacter_sp._A1_bc48__testmultiplegenomes.RAST.CDS.616.
- ATP + L-Aspartate + 5-amino-1-(5-phospho-D-ribosyl)imidazole-4-carboxylate -> H+ + ADP + Phosphate + (S)-2-[5-Amino-1-(5-phospho-D-ribosyl)imidazole-4-carboxamido]succinate in the cytosol. 1 5 Phosphoribosyl 5 amino 4 carboxyimidazole L aspartate ligase ADP forming (EC 6.3.2.6), encoded by Psychrobacter_sp._A1_bc48__testmultiplegenomes.RAST.CDS.439.
- (S)-2-[5-Amino-1-(5-phospho-D-ribosyl)imidazole-4-carboxamido]succinate <-> H+ + Fumarate + 5-Amino-1-(5-Phospho-D-ribosyl)imidazole-4-carboxamide in the cytosol. 1 5 Phosphoribosyl 5 amino 4 N succinocarboxamide imidazole AMP lyase (EC 4.3.2.2), encoded by Psychrobacter_sp._A1_bc48__testmultiplegenomes.RAST.CDS.2040.
- H+ + Diphosphate + 5-Amino-1-(5-Phospho-D-ribosyl)imidazole-4-carboxamide <-> 5-Phospho-alpha-D-ribose 1-diphosphate + 5a4icamide in the cytosol. 1 5 Phosphoribosyl 5 amino 4 imidazolecarboxamide pyrophosphate phosphoribosyltransferase (EC 2.4.2.7), encoded by Psychrobacter_sp._A1_bc48__testmultiplegenomes.RAST.CDS.1968.
- 5-Phospho-alpha-D-ribose 1-diphosphate + Adenine -> H+ + Diphosphate + AMP in the cytosol. AMP diphosphate phospho D ribosyltransferase (EC 2.4.2.7, 2.4.2.8), encoded by Psychrobacter_sp._A1_bc48__testmultiplegenomes.RAST.CDS.1968.
- H2O + L-Glutamine + 5-Phospho-alpha-D-ribose 1-diphosphate -> H+ + Diphosphate + L-Glutamate + 5-Phospho-beta-D-ribosylamine in the cytosol. 5 phosphoribosylamine diphosphate phospho alpha D ribosyltransferase glutamate amidating (EC 2.4.2.14), encoded by Psychrobacter_sp._A1_bc48__testmultiplegenomes.RAST.CDS.2093.
- ATP + Glycine + 5-Phospho-beta-D-ribosylamine -> H+ + ADP + Phosphate + N1-(5-Phospho-D-ribosyl)glycinamide in the cytosol. 5 Phospho D ribosylamine glycine ligase ADP forming (EC 6.3.4.13), encoded by Psychrobacter_sp._A1_bc48__testmultiplegenomes.RAST.CDS.1700.
- 5-Phospho-alpha-D-ribose 1-diphosphate + Hypoxanthine -> H+ + Diphosphate + IMP in the cytosol. IMP diphosphate phospho D ribosyltransferase (EC 2.4.2.8), encoded by Psychrobacter_sp._A1_bc48__testmultiplegenomes.RAST.CDS.1861.
- H2O + NAD+ + IMP <-> H+ + NADH + Xanthosine 5'-phosphate in the cytosol. IMP NAD plus oxidoreductase (EC 1.1.1.205), encoded by Psychrobacter_sp._A1_bc48__testmultiplegenomes.RAST.CDS.1512.
- ATP + H2O + L-Glutamine + Xanthosine 5'-phosphate -> 3 H+ + Diphosphate + AMP + L-Glutamate + GMP in the cytosol. Xanthosine 5 phosphate L glutamine amido ligase AMP forming (EC 6.3.5.2), encoded by Psychrobacter_sp._A1_bc48__testmultiplegenomes.RAST.CDS.220 or Psychrobacter_sp._A1_bc48__testmultiplegenomes.RAST.CDS.220.
- H2O + Xanthosine 5'-phosphate -> Phosphate + Xanthosine in the cytosol. Xanthosine 5 phosphate phosphohydrolase (EC 3.1.3.5), encoded by Psychrobacter_sp._A1_bc48__testmultiplegenomes.RAST.CDS.2511 or Psychrobacter_sp._A1_bc48__testmultiplegenomes.RAST.CDS.3053 or Psychrobacter_sp._A1_bc48__testmultiplegenomes.RAST.CDS.460.
- GTP + L-Aspartate + IMP -> 2 H+ + Phosphate + GDP + N6-(1,2-Dicarboxyethyl)-AMP in the cytosol. IMP L aspartate ligase GDP forming (EC 6.3.4.4), encoded by Psychrobacter_sp._A1_bc48__testmultiplegenomes.RAST.CDS.2527.
- N6-(1,2-Dicarboxyethyl)-AMP <-> AMP + Fumarate in the cytosol. N6 1 2 dicarboxyethylAMP AMP lyase fumarate forming (EC 4.3.2.2), encoded by Psychrobacter_sp._A1_bc48__testmultiplegenomes.RAST.CDS.2040 or Psychrobacter_sp._A1_bc48__testmultiplegenomes.RAST.CDS.2040.
- 5-Phospho-alpha-D-ribose 1-diphosphate + Guanine -> H+ + Diphosphate + GMP in the cytosol. GMP diphosphate 5 phospho alpha D ribosyltransferase (EC 2.4.2.22, 2.4.2.7, 2.4.2.8), encoded by Psychrobacter_sp._A1_bc48__testmultiplegenomes.RAST.CDS.1861.
- (-)-Ureidoglycolate <-> Urea + Glyoxylate in the cytosol. S ureidoglycolate urea lyase glyoxylate forming (EC 4.3.2.3), encoded by Psychrobacter_sp._A1_bc48__testmultiplegenomes.RAST.CDS.2639.
- H2O + 2 H+ + Urea -> CO2 + 2 Ammonium in the cytosol. Urea amidohydrolase (EC 3.5.1.5), encoded by (Psychrobacter_sp._A1_bc48__testmultiplegenomes.RAST.CDS.1905 and Psychrobacter_sp._A1_bc48__testmultiplegenomes.RAST.CDS.1910 and Psychrobacter_sp._A1_bc48__testmultiplegenomes.RAST.CDS.1908 and Psychrobacter_sp._A1_bc48__testmultiplegenomes.RAST.CDS.1909) or (Psychrobacter_sp._A1_bc48__testmultiplegenomes.RAST.CDS.1907 and Psychrobacter_sp._A1_bc48__testmultiplegenomes.RAST.CDS.1906).
- H2O + ADPribose -> 2 H+ + AMP + Alpha-D-Ribose 5-phosphate in the cytosol. ADP ribose ribophosphohydrolase (EC 3.6.1.-, 3.6.1.13, 3.6.1.21), encoded by Psychrobacter_sp._A1_bc48__testmultiplegenomes.RAST.CDS.2988.
- ATP + H+ + DAMP <-> ADP + DADP in the cytosol. ATP dAMP phosphotransferase (EC 2.7.4.11, 2.7.4.3), encoded by Psychrobacter_sp._A1_bc48__testmultiplegenomes.RAST.CDS.1183.
- ATP + DADP <-> ADP + DATP in the cytosol. ATP dADP phosphotransferase (EC 2.7.4.6), encoded by Psychrobacter_sp._A1_bc48__testmultiplegenomes.RAST.CDS.2525.
- H2O + H+ + Guanine -> Ammonium + Xanthine in the cytosol. Guanine aminohydrolase (EC 3.5.4.3), encoded by Psychrobacter_sp._A1_bc48__testmultiplegenomes.RAST.CDS.2044.
- H2O + NAD+ + Hypoxanthine <-> H+ + NADH + Xanthine in the cytosol. hypoxanthine NAD plus oxidoreductase (EC 1.17.1.4), encoded by Psychrobacter_sp._A1_bc48__testmultiplegenomes.RAST.CDS.2046 or Psychrobacter_sp._A1_bc48__testmultiplegenomes.RAST.CDS.2665 or Psychrobacter_sp._A1_bc48__testmultiplegenomes.RAST.CDS.2047 or Psychrobacter_sp._A1_bc48__testmultiplegenomes.RAST.CDS.2047.
- H2O + NAD+ + Xanthine -> H+ + NADH + Urate in the cytosol. xanthine NAD plus oxidoreductase (EC 1.1.1.204, 1.17.1.4), encoded by Psychrobacter_sp._A1_bc48__testmultiplegenomes.RAST.CDS.2665 or (Psychrobacter_sp._A1_bc48__testmultiplegenomes.RAST.CDS.2046 and Psychrobacter_sp._A1_bc48__testmultiplegenomes.RAST.CDS.2047 and Psychrobacter_sp._A1_bc48__testmultiplegenomes.RAST.CDS.2047).
- H2O + DAMP -> Phosphate + Deoxyadenosine in the cytosol. 2 Deoxyadenosine 5 monophosphate phosphohydrolase (EC 3.1.3.5), encoded by Psychrobacter_sp._A1_bc48__testmultiplegenomes.RAST.CDS.3053 or Psychrobacter_sp._A1_bc48__testmultiplegenomes.RAST.CDS.2511 or Psychrobacter_sp._A1_bc48__testmultiplegenomes.RAST.CDS.460.
- H2O + H+ + Deoxyadenosine -> Ammonium + Deoxyinosine in the cytosol. Deoxyadenosine aminohydrolase (EC 3.5.4.4), encoded by Psychrobacter_sp._A1_bc48__testmultiplegenomes.RAST.CDS.803.
- H2O + XTP -> 2 H+ + Diphosphate + Xanthosine 5'-phosphate in the cytosol. XTP pyrophosphohydrolase (EC 3.6.1.-, 3.6.1.19, 3.6.1.66), encoded by Psychrobacter_sp._A1_bc48__testmultiplegenomes.RAST.CDS.3024.
- ATP + DIDP; 2'-deoxyinosine-5'-diphosphate(3-) <-> ADP + DITP(4-) in the cytosol. ATP dIDP phosphotransferase (EC 2.7.4.6), encoded by Psychrobacter_sp._A1_bc48__testmultiplegenomes.RAST.CDS.2525.
- H2O + DITP(4-) -> 2 H+ + Diphosphate + DIMP C10H12N4O7P in the cytosol. 2 Deoxyinosine 5 triphosphate pyrophosphohydrolase (EC 3.6.1.-, 3.6.1.19), encoded by Psychrobacter_sp._A1_bc48__testmultiplegenomes.RAST.CDS.3024.
- H2O + 5-Hydroxyisourate -> H+ + 5hxudidzcba in the cytosol. 5 hydroxyisourate amidohydrolase (EC 3.5.2.17), encoded by Psychrobacter_sp._A1_bc48__testmultiplegenomes.RAST.CDS.733 or Psychrobacter_sp._A1_bc48__testmultiplegenomes.RAST.CDS.2634.
- 5hxudidzcba -> CO2 + alltn_R in the cytosol. R06605, encoded by unknown gene.
- H+ + 5hxudidzcba -> CO2 + (S)-(+)-allantoin in the cytosol. RXN 6201x (EC 4.1.1.97), encoded by Psychrobacter_sp._A1_bc48__testmultiplegenomes.RAST.CDS.2633.
- ADP + Reduced thioredoxin -> H2O + DADP + Oxidized thioredoxin in the cytosol. 2 Deoxyadenosine 5 diphosphate oxidized thioredoxin 2 oxidoreductase (EC 1.17.4.1), encoded by Psychrobacter_sp._A1_bc48__testmultiplegenomes.RAST.CDS.2077 or Psychrobacter_sp._A1_bc48__testmultiplegenomes.RAST.CDS.2071.
- GDP + Reduced thioredoxin -> H2O + DGDP + Oxidized thioredoxin in the cytosol. 2 Deoxyguanosine 5 diphosphate oxidized thioredoxin 2 oxidoreductase (EC 1.17.4.1), encoded by Psychrobacter_sp._A1_bc48__testmultiplegenomes.RAST.CDS.3090 or Psychrobacter_sp._A1_bc48__testmultiplegenomes.RAST.CDS.2077 or Psychrobacter_sp._A1_bc48__testmultiplegenomes.RAST.CDS.2071.
- ATP + DGDP <-> ADP + DGTP in the cytosol. ATP dGDP phosphotransferase (EC 2.7.4.6), encoded by Psychrobacter_sp._A1_bc48__testmultiplegenomes.RAST.CDS.2525.
- H2O + DGTP -> 2 H+ + Diphosphate + DGMP in the cytosol. 2 Deoxyguanosine 5 triphosphate diphosphohydrolase (EC 3.6.1.-, 3.6.1.19), encoded by Psychrobacter_sp._A1_bc48__testmultiplegenomes.RAST.CDS.388.
- H2O + DGMP -> Phosphate + Deoxyguanosine in the cytosol. 2 Deoxyguanosine 5 monophosphate phosphohydrolase (EC 3.1.3.5), encoded by Psychrobacter_sp._A1_bc48__testmultiplegenomes.RAST.CDS.460 or Psychrobacter_sp._A1_bc48__testmultiplegenomes.RAST.CDS.2511 or Psychrobacter_sp._A1_bc48__testmultiplegenomes.RAST.CDS.3053.
- ATP + H+ + DGMP <-> ADP + DGDP in the cytosol. ATP dGMP phosphotransferase (EC 2.7.4.12, 2.7.4.8), encoded by Psychrobacter_sp._A1_bc48__testmultiplegenomes.RAST.CDS.2743.

Genes: Psychrobacter_sp._A1_bc48__testmultiplegenomes.RAST.CDS.388, Psychrobacter_sp._A1_bc48__testmultiplegenomes.RAST.CDS.2575, Psychrobacter_sp._A1_bc48__testmultiplegenomes.RAST.CDS.1610, Psychrobacter_sp._A1_bc48__testmultiplegenomes.RAST.CDS.1183, Psychrobacter_sp._A1_bc48__testmultiplegenomes.RAST.CDS.1905, Psychrobacter_sp._A1_bc48__testmultiplegenomes.RAST.CDS.1910, Psychrobacter_sp._A1_bc48__testmultiplegenomes.RAST.CDS.1908, Psychrobacter_sp._A1_bc48__testmultiplegenomes.RAST.CDS.1909, Psychrobacter_sp._A1_bc48__testmultiplegenomes.RAST.CDS.1907, Psychrobacter_sp._A1_bc48__testmultiplegenomes.RAST.CDS.1906, Psychrobacter_sp._A1_bc48__testmultiplegenomes.RAST.CDS.1470, Psychrobacter_sp._A1_bc48__testmultiplegenomes.RAST.CDS.2511, Psychrobacter_sp._A1_bc48__testmultiplegenomes.RAST.CDS.3053, Psychrobacter_sp._A1_bc48__testmultiplegenomes.RAST.CDS.1968, Psychrobacter_sp._A1_bc48__testmultiplegenomes.RAST.CDS.30, Psychrobacter_sp._A1_bc48__testmultiplegenomes.RAST.CDS.2525, Psychrobacter_sp._A1_bc48__testmultiplegenomes.RAST.CDS.2743, Psychrobacter_sp._A1_bc48__testmultiplegenomes.RAST.CDS.1188, Psychrobacter_sp._A1_bc48__testmultiplegenomes.RAST.CDS.2745, Psychrobacter_sp._A1_bc48__testmultiplegenomes.RAST.CDS.704, Psychrobacter_sp._A1_bc48__testmultiplegenomes.RAST.CDS.382, Psychrobacter_sp._A1_bc48__testmultiplegenomes.RAST.CDS.1712, Psychrobacter_sp._A1_bc48__testmultiplegenomes.RAST.CDS.370, Psychrobacter_sp._A1_bc48__testmultiplegenomes.RAST.CDS.3024, Psychrobacter_sp._A1_bc48__testmultiplegenomes.RAST.CDS.2639, Psychrobacter_sp._A1_bc48__testmultiplegenomes.RAST.CDS.2988, Psychrobacter_sp._A1_bc48__testmultiplegenomes.RAST.CDS.2093, Psychrobacter_sp._A1_bc48__testmultiplegenomes.RAST.CDS.2040, Psychrobacter_sp._A1_bc48__testmultiplegenomes.RAST.CDS.460, Psychrobacter_sp._A1_bc48__testmultiplegenomes.RAST.CDS.2391, Psychrobacter_sp._A1_bc48__testmultiplegenomes.RAST.CDS.1512, Psychrobacter_sp._A1_bc48__testmultiplegenomes.RAST.CDS.1861, Psychrobacter_sp._A1_bc48__testmultiplegenomes.RAST.CDS.2527, Psychrobacter_sp._A1_bc48__testmultiplegenomes.RAST.CDS.220, Psychrobacter_sp._A1_bc48__testmultiplegenomes.RAST.CDS.803, Psychrobacter_sp._A1_bc48__testmultiplegenomes.RAST.CDS.2044, Psychrobacter_sp._A1_bc48__testmultiplegenomes.RAST.CDS.2046, Psychrobacter_sp._A1_bc48__testmultiplegenomes.RAST.CDS.2665, Psychrobacter_sp._A1_bc48__testmultiplegenomes.RAST.CDS.2047, Psychrobacter_sp._A1_bc48__testmultiplegenomes.RAST.CDS.1700, Psychrobacter_sp._A1_bc48__testmultiplegenomes.RAST.CDS.2568, Psychrobacter_sp._A1_bc48__testmultiplegenomes.RAST.CDS.2569, Psychrobacter_sp._A1_bc48__testmultiplegenomes.RAST.CDS.504, Psychrobacter_sp._A1_bc48__testmultiplegenomes.RAST.CDS.501, Psychrobacter_sp._A1_bc48__testmultiplegenomes.RAST.CDS.439, Psychrobacter_sp._A1_bc48__testmultiplegenomes.RAST.CDS.733, Psychrobacter_sp._A1_bc48__testmultiplegenomes.RAST.CDS.2634, Psychrobacter_sp._A1_bc48__testmultiplegenomes.RAST.CDS.615, Psychrobacter_sp._A1_bc48__testmultiplegenomes.RAST.CDS.616, Psychrobacter_sp._A1_bc48__testmultiplegenomes.RAST.CDS.2077, Psychrobacter_sp._A1_bc48__testmultiplegenomes.RAST.CDS.2071, Psychrobacter_sp._A1_bc48__testmultiplegenomes.RAST.CDS.3090, Psychrobacter_sp._A1_bc48__testmultiplegenomes.RAST.CDS.2633